One subsystem of AGORA2 Helicobacter pylori Hp H 3, a genome-scale metabolic model of Helicobacter pylori Hp H 3, version 2.01: 3 reactions and 7 genes.
Reactions are grouped by the subsystem they have in other AGORA2 strains.

1. Superoxide Dismutase, EC 1.15.1.1
   2 H+ + 2 superoxide → Hydrogen peroxide + O2  (cytoplasm)
   Genes: DV53_RS05210

2. hydrogen peroxide reductase (thioredoxin), EC 1.11.1.7
   Hydrogen peroxide + Reduced thioredoxin → 2 H2O + Oxidized thioredoxin  (cytoplasm)
   Genes: DV53_RS10095 or DV53_RS07455

3. Hydrogen-Peroxide:Hydrogen-Peroxide Oxidoreductase Ec:1.11.1.6
   2 Hydrogen peroxide → 2 H2O + O2  (cytoplasm)
   Genes: WP_000247346.1 or WP_000719604.1 or DV53_RS05570 or DV53_RS07695 or DV53_RS05570 or DV53_RS07695 or WP_000247346.1 or WP_000719604.1

Genes: DV53_RS05210, DV53_RS10095, DV53_RS07455, WP_000247346.1, WP_000719604.1, DV53_RS05570, DV53_RS07695

Subsystem: ROS detoxification